A KEGG organism pathway
Organism: Helicobacter pylori oki828 (Prokaryotes > Bacteria > Campylobacterota > Helicobacter)
The steps and any description are KEGG's general ones. This genome's genes are matched to them by orthology.

[Reactions]
  L-Asparagine => L-Aspartate. L-Asparagine + H2O <=> L-Aspartate + Ammonia (R00485, EC 3.5.1.1). Catalysed by L-asparaginase: ansB (HPOKI828_03660).
  3-Cyano-L-alanine => gamma-Glutamyl-beta-cyanoalanine. 3-Cyano-L-alanine + L-Glutamate <=> gamma-Glutamyl-beta-cyanoalanine + H2O (R03970, EC 2.3.2.2). Catalysed by gamma-glutamyltranspeptidase / glutathione hydrolase: HPOKI828_05565.
  3-Aminopropiononitrile => gamma-Glutamyl-beta-aminopropiononitrile. 3-Aminopropiononitrile + L-Glutamate <=> gamma-Glutamyl-beta-aminopropiononitrile + H2O (R03971, EC 2.3.2.2). Catalysed by gamma-glutamyltranspeptidase / glutathione hydrolase: HPOKI828_05565.
  Glycine <=> L-Serine. 5,10-Methylenetetrahydrofolate + Glycine + H2O <=> Tetrahydrofolate + L-Serine (R00945, EC 2.1.2.1). Catalysed by glycine hydroxymethyltransferase: HPOKI828_00995.

Name of this pathway: Cyanoamino acid metabolism - Helicobacter pylori oki828
KEGG pathway hpyh00460
Class: Metabolism > Metabolism of other amino acids
